StreptococcusInfantis.mdl (vicru93/Community-scale-metabolic-modelling-in-AD): Phenylalanine, tyrosine and tryptophan biosynthesis
Organism: an organism or community that the file does not name
22 reactions and 36 genes.
The model file names no subsystems; reactions are grouped by the subsystem or pathway that their identifiers have in BiGG, VMH, KEGG or MetaCyc, so a group may be only a fragment of its pathway.

reaction | equation | compartment | EC | gene rule | PMID
rxn01739_c0: ATP:shikimate 3-phosphotransferase | ATP + Shikimate => ADP + H+ + 3-phosphoshikimate | cytosol | 2.7.1.71 | REF_Streptococcus_infantis_RAST.CDS.360 and REF_Streptococcus_infantis_RAST.CDS.360_mRNA | -
rxn02476_c0: Phosphoenolpyruvate:3-phosphoshikimate 5-O-(1-carboxyvinyl)-transferase | Phosphoenolpyruvate + 3-phosphoshikimate <=> Phosphate + 5-O--1-Carboxyvinyl-3-phosphoshikimate | cytosol | 2.5.1.19 | REF_Streptococcus_infantis_RAST.CDS.359 and REF_Streptococcus_infantis_RAST.CDS.359_mRNA | -
rxn01255_c0: 5-O-(1-Carboxyvinyl)-3-phosphoshikimate phosphate-lyase (chorismate-forming) | 5-O--1-Carboxyvinyl-3-phosphoshikimate => Phosphate + Chorismate | cytosol | 4.2.3.5 | REF_Streptococcus_infantis_RAST.CDS.355_mRNA and REF_Streptococcus_infantis_RAST.CDS.355 | -
rxn00727_c0: Chorismate pyruvate-lyase (amino-accepting) | L-Glutamine + Chorismate => Pyruvate + L-Glutamate + H+ + Anthranilate | cytosol | 4.1.3.27 | REF_Streptococcus_infantis_RAST.CDS.1335 and REF_Streptococcus_infantis_RAST.CDS.1334 and REF_Streptococcus_infantis_RAST.CDS.1335_mRNA | -
rxn00791_c0: N-(5-Phospho-D-ribosyl)anthranilate:pyrophosphate phosphoribosyl-transferase | Anthranilate + PRPP => PPi + H+ + N-5-phosphoribosyl-anthranilate | cytosol | 2.4.2.18 | REF_Streptococcus_infantis_RAST.CDS.1333_mRNA and REF_Streptococcus_infantis_RAST.CDS.1333 | -
rxn02508_c0: N-(5-Phospho-beta-D-ribosyl)anthranilate ketol-isomerase | N-5-phosphoribosyl-anthranilate <=> 1-(2-carboxyphenylamino)-1-deoxyribulose 5-phosphate | cytosol | 5.3.1.24 | REF_Streptococcus_infantis_RAST.CDS.1331_mRNA and REF_Streptococcus_infantis_RAST.CDS.1331 | -
rxn02507_c0: 1-(2-Carboxyphenylamino)-1-deoxy-D-ribulose-5-phosphate carboxy-lyase(cyclizing) | H+ + 1-(2-carboxyphenylamino)-1-deoxyribulose 5-phosphate => H2O + CO2 + Indoleglycerol phosphate | cytosol | 4.1.1.48 | REF_Streptococcus_infantis_RAST.CDS.1332_mRNA and REF_Streptococcus_infantis_RAST.CDS.1332 | -
rxn01682_c0: (1S,2R)-1-C-(indol-3-yl)glycerol 3-phosphate D-glyceraldehyde-3-phosphate-lyase | Indoleglycerol phosphate <=> Glyceraldehyde3-phosphate + indol | cytosol | 4.2.1.20, 4.1.2.8 | REF_Streptococcus_infantis_RAST.CDS.1329_mRNA and REF_Streptococcus_infantis_RAST.CDS.1330 and REF_Streptococcus_infantis_RAST.CDS.1329 and REF_Streptococcus_infantis_RAST.CDS.1330_mRNA | -
rxn00474_c0: L-serine hydro-lyase (adding indole; L-tryptophan-forming) | L-Serine + indol => H2O + L-Tryptophan | cytosol | 4.2.1.20, 4.2.1.122 | REF_Streptococcus_infantis_RAST.CDS.1329_mRNA and REF_Streptococcus_infantis_RAST.CDS.1330 and REF_Streptococcus_infantis_RAST.CDS.1329 and REF_Streptococcus_infantis_RAST.CDS.1330_mRNA | -
rxn01256_c0: Chorismate pyruvatemutase | Chorismate => Prephenate | cytosol | 5.4.99.5 | (REF_Streptococcus_infantis_RAST.CDS.361_mRNA and REF_Streptococcus_infantis_RAST.CDS.361) or (REF_Streptococcus_infantis_RAST.CDS.975 and REF_Streptococcus_infantis_RAST.CDS.975_mRNA) | -
rxn01268_c0: Prephenate:NAD+ oxidoreductase(decarboxylating) | NAD + Prephenate => NADH + CO2 + p-hydroxyphenylpyruvate | cytosol | 1.3.1.12 | (REF_Streptococcus_infantis_RAST.CDS.356_mRNA and REF_Streptococcus_infantis_RAST.CDS.356) or (REF_Streptococcus_infantis_RAST.CDS.359 and REF_Streptococcus_infantis_RAST.CDS.359_mRNA) | -
rxn01269_c0: Prephenate:NADP+ oxidoreductase(decarboxylating) | NADP + Prephenate => NADPH + CO2 + p-hydroxyphenylpyruvate | cytosol | 1.3.1.13 | REF_Streptococcus_infantis_RAST.CDS.356_mRNA and REF_Streptococcus_infantis_RAST.CDS.356 | -
rxn01000_c0: prephenate hydro-lyase (decarboxylating; phenylpyruvate-forming) | H+ + Prephenate => H2O + CO2 + Phenylpyruvate | cytosol | 4.2.1.51, 4.2.1.91 | (REF_Streptococcus_infantis_RAST.CDS.361_mRNA and REF_Streptococcus_infantis_RAST.CDS.361) or (REF_Streptococcus_infantis_RAST.CDS.975 and REF_Streptococcus_infantis_RAST.CDS.975_mRNA) | -
rxn01270_c0: L-arogenate:2-oxoglutarate aminotransferase | Oxaloacetate + Pretyrosine <=> L-Aspartate + Prephenate | cytosol | 2.6.1.57, 2.6.1.78 | REF_Streptococcus_infantis_RAST.CDS.1499 | -
rxn00726_c0: chorismate pyruvate-lyase (amino-accepting; anthranilate-forming) | NH3 + Chorismate => H2O + Pyruvate + H+ + Anthranilate | cytosol | 4.1.3.27 | REF_Streptococcus_infantis_RAST.CDS.1335 and REF_Streptococcus_infantis_RAST.CDS.1334 and REF_Streptococcus_infantis_RAST.CDS.1335_mRNA | -
rxn01740_c0: Shikimate:NADP+ 3-oxidoreductase | NADP + Shikimate <=> NADPH + H+ + 3-Dehydroshikimate | cytosol | 1.1.1.282, 1.1.1.25 | REF_Streptococcus_infantis_RAST.CDS.353 and REF_Streptococcus_infantis_RAST.CDS.353_mRNA | -
rxn04662_c0: shikimate:NAD+ 3-oxidoreductase | NAD + Shikimate <=> NADH + H+ + 3-Dehydroshikimate | cytosol | 1.1.1.-, 1.1.1.282 | REF_Streptococcus_infantis_RAST.CDS.353 and REF_Streptococcus_infantis_RAST.CDS.353_mRNA | -
rxn01363_c0: L-quinate:NAD+ 3-oxidoreductase | NAD + Quinate <=> NADH + H+ + 5-Dehydroquinate | cytosol | 1.1.1.282, 1.1.1.24 | REF_Streptococcus_infantis_RAST.CDS.353 and REF_Streptococcus_infantis_RAST.CDS.353_mRNA | -
rxn02213_c0: 3-Dehydroquinate hydro-lyase | 5-Dehydroquinate => H2O + 3-Dehydroshikimate | cytosol | 4.2.1.10 | REF_Streptococcus_infantis_RAST.CDS.352 and REF_Streptococcus_infantis_RAST.CDS.352_mRNA | -
rxn04661_c0: L-quinate:NADP+ 3-oxidoreductase | NADP + Quinate <=> NADPH + H+ + 5-Dehydroquinate | cytosol | 1.1.1.282 | REF_Streptococcus_infantis_RAST.CDS.353 and REF_Streptococcus_infantis_RAST.CDS.353_mRNA | -
rxn01332_c0: Phosphoenolpyruvate:D-erythrose-4-phosphate C-(1-carboxyvinyl)transferase (phosphate hydrolysing, 2-carboxy-2-oxoethyl-forming) | H2O + Phosphoenolpyruvate + D-Erythrose4-phosphate => Phosphate + DAHP | cytosol | 4.1.2.15, 2.5.1.54 | REF_Streptococcus_infantis_RAST.CDS.1787_mRNA and REF_Streptococcus_infantis_RAST.CDS.1786_mRNA and REF_Streptococcus_infantis_RAST.CDS.1787 and REF_Streptococcus_infantis_RAST.CDS.1786 | -
rxn02212_c0: 2-Dehydro-3-deoxy-D-arabino-heptonate 7-phosphate phosphate-lyase (cyclyzing) | DAHP => Phosphate + 5-Dehydroquinate | cytosol | 4.2.3.4 | REF_Streptococcus_infantis_RAST.CDS.354_mRNA and REF_Streptococcus_infantis_RAST.CDS.354 | -